One subsystem of 177416.18 (emmamglass/PATHGENN), a genome-scale metabolic model of Francisella tularensis subsp. tularensis SCHU S4: 4 reactions and 4 genes.
The model file names no subsystems; reactions are grouped by the subsystem or pathway that their identifiers have in BiGG, VMH, KEGG or MetaCyc, so a group may be only a fragment of its pathway.
Gene identifiers with a prefix, such as pbs:Plabr_0677, appear to be sequence matches in KEGG and can belong to other species.

reaction | equation | compartment | EC | gene rule | PMID
L-Lysine 2,3-aminomutase | L-Lysine ⇌ L-beta-Lysine | cytosol | 5.4.3.2 | pbs:Plabr_0677 | -
glutarate-semialdehyde:NAD+ oxidoreductase | 5-Oxopentanoate + H2O + NAD ⇌ Glutarate + NADH + 2 H+ | cytosol | 1.2.1.20 | ftd:AS84_587 or ftq:RO31_2086 | -
Lysine Decarboxylase | L-Lysine + H+ → CO2 + Cadaverine | cytosol | 4.1.1.18 | ftu:FTT_0406 | -
L-2-Aminoadipate-6-semialdehyde:NADP+ 6-oxidoreductase | 2-Aminoadipate 6-semialdehyde + H2O + NADP ⇌ NADPH + 2 H+ + L-2-Aminoadipate | cytosol | 1.2.1.31 | - | -

Genes: pbs:Plabr_0677, ftd:AS84_587, ftq:RO31_2086, ftu:FTT_0406

Subsystem: Lysine degradation